Inorganic Ion Transport and Metabolism in an organism or community that the file does not name
Subsystem of NL_bin_23_pep (JianfengLiu1/Biohydrogen_GEMs_iMeta), a genome-scale metabolic model of an organism or community that the file does not name. It holds 13 reactions and 5 genes.
The model file names no subsystems; reactions are grouped by the subsystem or pathway that their identifiers have in BiGG, VMH, KEGG or MetaCyc, so a group may be only a fragment of its pathway.

1. Ferroxidase, EC 1.16.3.1
   4 Fe2+ + 4 H+ + O2 → 4 Iron (Fe3+) + 2 H2O  (cytosol)

2. Hydrogen sulfide oxidation
   Hydrogen sulfide + 2 O2 → 2 H+ + Sulfate  (cytosol)
   Genes: none (spontaneous)

3. Potassium transport out via proton antiport (periplasm)
   H+ [periplasm] + Potassium [cytosol] → H+ [cytosol] + Potassium [periplasm]

4. Ammonia reversible transport (periplasm)
   Ammonium [periplasm] ⇌ Ammonium [cytosol]
   Genes: none (spontaneous)

5. O2 transport via diffusion (periplasm)
   O2 [periplasm] ⇌ O2 [cytosol]
   Genes: none (spontaneous)

6. Staphyloferrin A synthase
   2 ATP + 2 Citrate + 3 H+ + Ornithine → 2 AMP + 2 Diphosphate + Staphyloferrin A  (cytosol)

7. Zinc (Zn+2) transport via ABC system (periplasm), EC 3.6.3.5
   ATP [cytosol] + H2O [cytosol] + Zinc [periplasm] → ADP [cytosol] + H+ [cytosol] + Phosphate [cytosol] + Zinc [cytosol]
   Genes: NL_bin_23_GM000044 and NL_bin_23_GM000249 and NL_bin_23_GM000250

8. Chloride transport out via proton antiport (2:1) (periplasm)
   2 Chloride [cytosol] + H+ [periplasm] → 2 Chloride [periplasm] + H+ [cytosol]
   Genes: NL_bin_23_GM000444

9. Chloride ion transport in via diffusion (periplasm)
   Chloride [periplasm] → Chloride [cytosol]

10. Cobalt (Co+2) ABC transporter (periplasm)
   ATP [cytosol] + Co2+ [cytosol] + H2O [cytosol] → ADP [cytosol] + Co2+ [periplasm] + H+ [cytosol] + Phosphate [cytosol]
   Genes: NL_bin_23_GM000865

11. Cobalt II transport via ABC system periplasm I
   ATP [cytosol] + Co2+ [periplasm] + H2O [cytosol] → ADP [cytosol] + Co2+ [cytosol] + H+ [cytosol] + Phosphate [cytosol]
   Genes: NL_bin_23_GM000865

12. Nickle (Ni+2) transport out via proton antiport (periplasm)
   H+ [periplasm] + Nickel [cytosol] → H+ [cytosol] + Nickel [periplasm]

13. Nickel transport via ABC system (uptake, periplasm), EC 3.6.3.24
   ATP [cytosol] + H2O [cytosol] + Nickel [periplasm] → ADP [cytosol] + H+ [cytosol] + Nickel [cytosol] + Phosphate [cytosol]
   Genes: NL_bin_23_GM000865